One subsystem of Gut microbiome atlas model msp_0175, a genome-scale metabolic model of Lachnospiraceae bacterium TF01-11 / [Clostridium] sp. CAG:122 (metagenomic species pangenome msp_0175): 3 reactions.
The model file names no subsystems; reactions are grouped by the subsystem or pathway that their identifiers have in BiGG, VMH, KEGG or MetaCyc, so a group may be only a fragment of its pathway.

reaction | equation | compartment | EC | gene rule | PMID
rxn07679 | H2O + trans-2-Enoyl-OPC8-CoA => 3-Hydroxy-OPC8-CoA | cytosol | 4.2.1.17, 4.2.1.74 | - | -
rxn07683 | H2O + trans-2-Enoyl-OPC6-CoA => 3-Hydroxy-OPC6-CoA | cytosol | 4.2.1.17, 4.2.1.74 | - | -
rxn07687 | H2O + trans-2-Enoyl-OPC4-CoA => 3-Hydroxy-OPC4-CoA | cytosol | 4.2.1.17, 4.2.1.74 | - | -

Subsystem: alpha-Linolenic acid metabolism